Cardiolipin Biosynthesis CL(18:1(9Z)/18:2(9Z,11Z)/16:0/16:1(9Z)) (SMP0652905)

Organism: Rattus norvegicus
Category: Metabolite Pathway / Metabolic
Propagated by homology from SMP0214731

Description
Cardiolipin (CL) is an important component of the inner mitochondrial membrane where it constitutes about 20% of the total lipid composition. It is essential for the optimal function of numerous enzymes that are involved in mitochondrial energy metabolism (Wikipedia). Cardiolipin biosynthesis occurs mainly in the mitochondria, but there also exists an alternative synthesis route for CDP-diacylglycerol that takes place in the endoplasmic reticulum. This second route may supplement this pathway. All membrane-localized enzymes are coloured dark green in the image. First, dihydroxyacetone phosphate (or glycerone phosphate) from glycolysis is used by the cytosolic enzyme glycerol-3-phosphate dehydrogenase [NAD(+)] to synthesize sn-glycerol 3-phosphate. Second, the mitochondrial outer membrane enzyme glycerol-3-phosphate acyltransferase esterifies an acyl-group to the sn-1 position of sn-glycerol 3-phosphate to form 1-acyl-sn-glycerol 3-phosphate (lysophosphatidic acid or LPA). Third, the enzyme 1-acyl-sn-glycerol-3-phosphate acyltransferase converts LPA into phosphatidic acid (PA or 1,2-diacyl-sn-glycerol 3-phosphate) by esterifying an acyl-group to the sn-2 position of the glycerol backbone. PA is then transferred to the inner mitochondrial membrane to continue cardiolipin synthesis. Fourth, magnesium-dependent phosphatidate cytidylyltransferase catalyzes the conversion of PA into CDP-diacylglycerol. Fifth, CDP-diacylglycerol--glycerol-3-phosphate 3-phosphatidyltransferase synthesizes phosphatidylglycerophosphate (PGP). Sixth, phosphatidylglycerophosphatase and protein-tyrosine phosphatase dephosphorylates PGP to form phosphatidylglycerol (PG). Last, cardiolipin synthase catalyzes the synthesis of cardiolipin by transferring a phosphatidyl group from a second CDP-diacylglycerol to PG. It requires a divalent metal cation cofactor.

References
PMID 15057822, PMID 22673903, PMID 15489334, PMID 15632090